Cardiolipin Biosynthesis CL(16:0/20:5(5Z,8Z,11Z,14Z,17Z)/20:3(11Z,14Z,17Z)/14:0) (SMP0207659)

Organism: Homo sapiens
Category: Metabolic

Summary
Cardiolipin (CL) is an important component of the inner mitochondrial membrane where it constitutes about 20% of the total lipid composition. It is essential for the optimal function of numerous enzymes that are involved in mitochondrial energy metabolism (Wikipedia). Cardiolipin biosynthesis occurs mainly in the mitochondria, but there also exists an alternative synthesis route for CDP-diacylglycerol that takes place in the endoplasmic reticulum. This second route may supplement this pathway. All membrane-localized enzymes are coloured dark green in the image. First, dihydroxyacetone phosphate (or glycerone phosphate) from glycolysis is used by the cytosolic enzyme glycerol-3-phosphate dehydrogenase [NAD(+)] to synthesize sn-glycerol 3-phosphate. Second, the mitochondrial outer membrane enzyme glycerol-3-phosphate acyltransferase esterifies an acyl-group to the sn-1 position of sn-glycerol 3-phosphate to form 1-acyl-sn-glycerol 3-phosphate (lysophosphatidic acid or LPA). Third, the enzyme 1-acyl-sn-glycerol-3-phosphate acyltransferase converts LPA into phosphatidic acid (PA or 1,2-diacyl-sn-glycerol 3-phosphate) by esterifying an acyl-group to the sn-2 position of the glycerol backbone. PA is then transferred to the inner mitochondrial membrane to continue cardiolipin synthesis. Fourth, magnesium-dependent phosphatidate cytidylyltransferase catalyzes the conversion of PA into CDP-diacylglycerol. Fifth, CDP-diacylglycerol--glycerol-3-phosphate 3-phosphatidyltransferase synthesizes phosphatidylglycerophosphate (PGP). Sixth, phosphatidylglycerophosphatase and protein-tyrosine phosphatase dephosphorylates PGP to form phosphatidylglycerol (PG). Last, cardiolipin synthase catalyzes the synthesis of cardiolipin by transferring a phosphatidyl group from a second CDP-diacylglycerol to PG. It requires a divalent metal cation cofactor.

Reactions among these elements
1. Dihydroxyacetone phosphate + NADH => Glycerol 3-phosphate + NAD; enzyme: Glycerol-3-phosphate dehydrogenase [NAD(+)], cytoplasmic (GPD1)
2. CDP-DG(16:0/20:5(5Z,8Z,11Z,14Z,17Z)) + Glycerol 3-phosphate => PGP(16:0/20:5(5Z,8Z,11Z,14Z,17Z)) + Cytidine monophosphate; enzyme: CDP-diacylglycerol--glycerol-3-phosphate 3-phosphatidyltransferase, mitochondrial
3. LysoPA(16:0/0:0) + Eicosapentaenoyl-CoA => Coenzyme A + PA(16:0/20:5(5Z,8Z,11Z,14Z,17Z)); enzyme: 1-Acyl-sn-glycerol-3-phosphate acyltransferase epsilon

Proteins
Glycerol-3-phosphate dehydrogenase [NAD(+)], cytoplasmic (GPD1, P21695); 1-Acyl-sn-glycerol-3-phosphate acyltransferase epsilon (AGPAT5, Q9NUQ2); Phosphatidate cytidylyltransferase 2 (CDS2, O95674); CDP-diacylglycerol--glycerol-3-phosphate 3-phosphatidyltransferase, mitochondrial (PGS1, Q32NB8); Phosphatidylglycerophosphatase and protein-tyrosine phosphatase 1 (PTPMT1, Q8WUK0); Cardiolipin synthase (CRLS1, Q9UJA2); Glycerol-3-phosphate acyltransferase

Genes in the diagram
GPAM

Metabolites
CDP-DG(16:0/20:5(5Z,8Z,11Z,14Z,17Z)); Coenzyme A; Cytidine monophosphate; Cytidine triphosphate; Dihydroxyacetone phosphate; Eicosapentaenoyl-CoA; Glycerol 3-phosphate; Hydrogen Ion; LysoPA(16:0/0:0); NAD; NADH; PA(16:0/20:5(5Z,8Z,11Z,14Z,17Z)); PG(16:0/16:0); PGP(16:0/20:5(5Z,8Z,11Z,14Z,17Z)); Phosphate; Pyrophosphate; Water

References
PMID 16678169, PMID 21173190, PMID 22409430, PMID 18238778, PMID 16460752, PMID 24549054, PMID 7772607, PMID 14702039, PMID 17974005